One subsystem of AGORA2 Campylobacter jejuni subsp jejuni HB93 13, a genome-scale metabolic model of Campylobacter jejuni subsp jejuni HB93 13, version 2.01: 5 reactions and 7 genes.

- D-ribulose 5-phosphate(2-) ⇌ D-Arabinose 5-phosphate in the cytosol. arabinose-5-phosphate isomerase (EC 5.3.1.13), encoded by CJJHB9313_RS06830. MetaNetX MNXR300.
- 2-Dehydro-3-deoxy-D-gluconate + ATP → 2-Dehydro-3-deoxy-D-gluconate 6-phosphate + ADP + H+ in the cytosol. 2-dehydro-3-deoxygluconokinase (EC 2.7.1.178, 2.7.1.45), encoded by CJJHB9313_RS05270.
- D-ribose ⇌ D-ribulose in the cytosol. D ribose aldose ketose isomerase, encoded by CJJHB9313_RS01525. MetaNetX MNXR71594.
- H2O + 2 NAD+ + UDPglucose ⇌ 3 H+ + 2 NADH + UDP-D-glucuronate in the cytosol. UDPglucoseNAD+ oxidoreductase (EC 1.1.1.22), encoded by CJJHB9313_RS06820 or WP_002855879.1. MetaNetX MNXR70030.
- aldehydo-D-xylose ⇌ D-xylulose in the cytosol. xylose isomerase (EC 5.3.1.5), encoded by WP_002855859.1 or CJJHB9313_RS07310. MetaNetX MNXR93714.

Subsystem: Pentose and glucuronate interconversions